A KEGG organism pathway
Organism: Yersinia pestis Harbin 35 (biovar Medievalis) (Prokaryotes > Bacteria > Enterobacteria > Yersinia)
The steps and any description are KEGG's general ones. This genome's genes are matched to them by orthology.

[Reaction sequence 1 (genes listed for only part of it)]
Step 1: Sulfate => Adenylyl sulfate. ATP + Sulfate <=> Diphosphate + Adenylyl sulfate (R00529, EC 2.7.7.4). Catalysed by sulfate adenylyltransferase subunit 1: cysN (YPC_3684); sulfate adenylyltransferase subunit 2: cysD (YPC_3685).
Step 2: Adenylyl sulfate => 3'-Phosphoadenylyl sulfate. ATP + Adenylyl sulfate <=> ADP + 3'-Phosphoadenylyl sulfate (R00509, EC 2.7.1.25). Catalysed by adenylylsulfate kinase: cysC (YPC_3683).
Step 3: 3'-Phosphoadenylyl sulfate => Sulfite. Reaction R02021. No gene is listed for this step.
Step 4: Sulfite => Hydrogen sulfide. Hydrogen sulfide + 3 NADP+ + 3 H2O <=> Sulfite + 3 NADPH + 3 H+ (R00858, EC 1.8.1.2). Catalysed by sulfite reductase (NADPH) flavoprotein alpha-component: cysJ (YPC_3694); sulfite reductase (NADPH) hemoprotein beta-component: cysI (YPC_3693).

[Further reactions]
* Hydrogen sulfide => L-Cysteine. O-Acetyl-L-serine + Hydrogen sulfide <=> L-Cysteine + Acetate (R00897, EC 2.5.1.47). Catalysed by cysteine synthase: cysK (YPC_1393), YPC_3430, YPC_4528.

This pathway is Sulfur cycle - Yersinia pestis Harbin 35 (biovar Medievalis).
KEGG pathway yph01320
Class: Pathway map

[Modules complete in this genome]
* Cysteine biosynthesis, serine => cysteine (M00021)
